SRR9275266.asm1 (Gibbons-Lab/2021_microbiome_course_data): Glycine and Serine Metabolism
Organism: an organism or community that the file does not name
15 reactions and 19 genes.
The model file names no subsystems; reactions are grouped by the subsystem or pathway that their identifiers have in BiGG, VMH, KEGG or MetaCyc, so a group may be only a fragment of its pathway.

- L-Alanine + Glyoxylate <=> Glycine + Pyruvate in the cytosol. Alanine glyoxylate aminotransferase  irreversible (EC 2.6.1.44), encoded by k79_108_65.
- L-Serine + 5,6,7,8-Tetrahydrofolate <=> Glycine + H2O + 5,10-Methylenetetrahydrofolate in the cytosol. Glycine hydroxymethyltransferase, reversible (EC 2.1.2.1), encoded by k79_54_38.
- Acetyl-CoA + Glycine <=> L-2-Amino-3-oxobutanoate + Coenzyme A in the cytosol. Glycine C-acetyltransferase (EC 2.3.1.29, 2.3.1.37), encoded by k79_275_11.
- (S)-2-Hydroxyglutarate + Nicotinamide adenine dinucleotide <=> 2-Oxoglutarate + H+ + Nicotinamide adenine dinucleotide - reduced in the cytosol. (S)-alpha-hydroxyglutarate dehydrogenase (EC 1.1.1.272, 1.1.1.399), encoded by k79_284_7.
- Nicotinamide adenine dinucleotide phosphate + D-Serine <=> 2-Aminomalonate semialdehyde + H+ + Nicotinamide adenine dinucleotide phosphate - reduced in the cytosol. D-serine dehydrogenase, encoded by k79_200_1.
- Nicotinamide adenine dinucleotide phosphate + L-Serine <=> 2-Aminomalonate semialdehyde + H+ + Nicotinamide adenine dinucleotide phosphate - reduced in the cytosol. L-serine dehydrogenase (EC 1.1.1.276), encoded by k79_200_1.
- ATP + (R)-Glycerate => D-Glycerate 2-phosphate + ADP + H+ in the cytosol. Glycerate kinase (EC 2.7.1.165, 2.7.1.31), encoded by k79_283_14.
- L-Aspartate 4-semialdehyde + H+ + Nicotinamide adenine dinucleotide - reduced => L-Homoserine + Nicotinamide adenine dinucleotide in the cytosol. Homoserine dehydrogenase  NADH   irreversible (EC 1.1.1.3), encoded by k79_230_19.
- 3-Phospho-D-glycerate + Nicotinamide adenine dinucleotide => 3-Phosphohydroxypyruvate + H+ + Nicotinamide adenine dinucleotide - reduced in the cytosol. Phosphoglycerate dehydrogenase (EC 1.1.1.95), encoded by k79_114_20 or k79_283_8 or k79_284_7 or k79_304_78.
- 3-Phosphohydroxypyruvate + L-Glutamate => 2-Oxoglutarate + O-Phospho-L-serine in the cytosol. Phosphoserine transaminase (EC 2.6.1.52), encoded by k79_260_23 or k79_283_7.
- H2O + O-Phospho-L-serine => Phosphate + L-Serine in the cytosol. Phosphoserine phosphatase (L-serine) (EC 3.1.3.3), encoded by k79_134_18 or (k79_134_18 and k79_232_9).
- L-Serine => Ammonium + Pyruvate in the cytosol. L-serine deaminase (EC 4.3.1.15, 4.3.1.17, 4.3.1.19), encoded by k79_260_140 or k79_267_35.
- H2O + O-Phospho-L-serine => Phosphate + L-Serine in the periplasm. Phospho-L-serine phosphatase (periplasmic) (EC 3.1.3.3), encoded by k79_57_33.
- D-Serine => Ammonium + Pyruvate in the cytosol. D-serine deaminase (EC 4.3.1.18), encoded by k79_260_140.
- Nicotinamide adenine dinucleotide + L-Threonine => L-2-Amino-3-oxobutanoate + H+ + Nicotinamide adenine dinucleotide - reduced in the cytosol. L-threonine dehydrogenase (EC 1.1.1.103), encoded by k79_144_41 or k79_275_12.

Genes: k79_108_65, k79_284_7, k79_200_1, k79_54_38, k79_275_11, k79_283_14, k79_230_19, k79_114_20, k79_283_8, k79_304_78, k79_260_23, k79_283_7, k79_134_18, k79_232_9, k79_57_33, k79_260_140, k79_267_35, k79_144_41, k79_275_12